One subsystem of Lactobacillus rhamnosus K32 (Tjmoutinho/Lactobacillus), a genome-scale metabolic model of Lacticaseibacillus rhamnosus: 10 reactions and 9 genes.
The model file names no subsystems; reactions are grouped by the subsystem or pathway that their identifiers have in BiGG, VMH, KEGG or MetaCyc, so a group may be only a fragment of its pathway.

1. sn-Glycero-3-phosphocholine glycerophosphohydrolase, EC 3.1.4.2, 3.1.4.46
   H2O + Glycerophosphocholine => H+ + Glycerol-3-phosphate + Choline  (cytosol)
   Genes: 1300223_._3_._peg_._1597 or 1300223_._3_._peg_._471 or 1300223_._3_._peg_._911

2. sn-Glycerol-3-phosphate:NADP+ 2-oxidoreductase, EC 1.1.1.94
   NADP + Glycerol-3-phosphate <=> NADPH + H+ + Glycerone-phosphate  (cytosol)
   Genes: 1300223_._3_._peg_._1710 or 1300223_._3_._peg_._1710

3. sn-Glycerol-3-phosphate:NAD+ 2-oxidoreductase, EC 1.1.1.8, 1.1.1.94
   NAD + Glycerol-3-phosphate <=> NADH + H+ + Glycerone-phosphate  (cytosol)
   Genes: 1300223_._3_._peg_._1710 or 1300223_._3_._peg_._1710

4. Acyl-CoA:glycerone-phosphate O-acyltransferase, EC 2.3.1.42
   Glycerone-phosphate + Acyl-CoA <=> CoA + Acylglycerone phosphate  (cytosol)
   Genes: 1300223_._3_._peg_._2616

5. sn-Glycerol-3-phosphate:(acceptor) 2-oxidoreductase, EC 1.1.5.3, 1.1.99.5
   FAD + H+ + Glycerol-3-phosphate <=> Glycerone-phosphate + FADH2  (cytosol)
   Genes: 1300223_._3_._peg_._2554

6. sn-Glycero-3-phosphoethanolamine glycerophosphohydrolase, EC 3.1.4.2, 3.1.4.46
   H2O + Glycerophosphoethanolamine <=> H+ + Glycerol-3-phosphate + Aminoethanol  (cytosol)
   Genes: 1300223_._3_._peg_._1597 or 1300223_._3_._peg_._471 or 1300223_._3_._peg_._911

7. CTP:sn-glycerol-3-phosphate cytidylyltransferase, EC 2.7.7.39
   CTP + Glycerol-3-phosphate => PPi + CDPglycerol  (cytosol)

8. ethanolamine ammonia-lyase (acetaldehyde-forming), EC 4.3.1.7
   Aminoethanol <=> NH3 + Acetaldehyde  (cytosol)
   Genes: 1300223_._3_._peg_._1242

9. ATP:choline phosphotransferase, EC 2.7.1.32
   ATP + Choline <=> ADP + H+ + Phosphocholine  (cytosol)
   Genes: 1300223_._3_._peg_._225

10. CTP:ethanolamine-phosphate cytidylyltransferase, EC 2.7.7.14
   CTP + Phosphoethanolamine <=> PPi + CDPethanolamine  (cytosol)
   Genes: 1300223_._3_._peg_._418

Subsystem: Glycerophospholipid metabolism